filtered-Reactions.tbl (DriesClose/Validation-PaRMMoSaHN): D-phenylglycine degradation
Organism: an organism or community that the file does not name
6 reactions and 1 gene.

- H2O + NAD + p-Hydroxybenzaldehyde <-> 2 H+ + NADH + 4-Hydroxybenzoate in the cytosol. 4-hydroxybenzaldehyde:NAD+ oxidoreductase (EC 1.2.1.28), no gene assigned.
- H2O + NAD + Benzaldehyde <-> 2 H+ + NADH + Benzoate in the cytosol. Benzaldehyde:NAD+ oxidoreductase (EC 1.2.1.28), encoded by OCPOBL_10960.
- H2O + NADP + p-Tolualdehyde <-> 2 H+ + NADPH + Toluate in the cytosol. p-Methylbenzaldehyde:NADP+ oxidoreductase (EC 1.2.1.7), encoded by OCPOBL_10960.
- H2O + NADP + o-Tolualdehyde <-> 2 H+ + NADPH + o-Toluate in the cytosol. rxn03934 (EC 1.2.1.7), encoded by OCPOBL_10960.
- H2O + NADP + m-Tolualdehyde <-> 2 H+ + NADPH + m-toluate in the cytosol. rxn03935 (EC 1.2.1.7), encoded by OCPOBL_10960.
- H2O + NAD + 3-Hydroxybenzaldehyde <-> 2 H+ + NADH + 3-Hydroxybenzoate in the cytosol. 3-hydroxybenzaldehyde:NAD+ oxidoreductase (EC 1.2.1.28), no gene assigned.